One subsystem of AGORA 1.03 Providencia alcalifaciens DSM 30120, a genome-scale metabolic model of Providencia alcalifaciens DSM 30120: 23 reactions and 22 genes.

reaction | equation | compartment | EC | gene rule | PMID
(S)-2-methylbutanoyl-CoA:oxygen 2,3-oxidoreductase | 2 2-methylbutanoyl-CoA(4-) + O2 => 2 2-methylcrotonoyl-CoA(4-) + 2 Water | cytosol | 1.3.99.2 | 520999.6.peg.1902 or 520999.6.peg.386 | -
dihydroxy-acid dehydratase (2,3-dihydroxy-3-methylbutanoate) | (R)-2,3-Dihydroxy-3-methylbutanoate => 3-methyl-2-oxobutanoate + Water | cytosol | 4.2.1.9 | 520999.6.peg.1147 | -
3-methyl-2-oxobutanoate synthase | 3-Carboxy-3-hydroxy-4-methylpentanoate + Coenzyme A + proton <=> 3-methyl-2-oxobutanoate + Acetyl-CoA + Water | cytosol | - | 520999.6.peg.3519 | -
Valine Transaminase | 2-Oxoglutarate + L-valine <=> 3-methyl-2-oxobutanoate + L-glutamate(1-) | cytosol | 2.6.1.42, 2.6.1.6 | 520999.6.peg.1148 | -
Valine-pyruvate aminotransferase, reversible | pyruvate + L-valine <=> 3-methyl-2-oxobutanoate + L-alanine | cytosol | 2.6.1.66 | 520999.6.peg.2419 | -
Isoleucine Transaminase | 2-Oxoglutarate + L-isoleucine <=> 3-methyl-2-oxopentanoate + L-glutamate(1-) | cytosol | 2.6.1.42 | 520999.6.peg.1148 | -
Leucine Transaminase | 2-Oxoglutarate + L-leucine <=> 4-methyl-2-oxopentanoate + L-glutamate(1-) | cytosol | 2.6.1.42, 2.6.1.6, 2.6.1.67 | 520999.6.peg.1148 | -
3 hydroxyisobutyrate dehydrogenase | 3-hydroxy-2-methylpropanoate + Nicotinamide adenine dinucleotide => 2-methyl-3-oxopropanoate + proton + Nicotinamide adenine dinucleotide - reduced | cytosol | - | 520999.6.peg.1269 or 520999.6.peg.3023 | -
3-isopropylmalate dehydrogenase (EC 1.1.1.85) | 3-Carboxy-2-hydroxy-4-methylpentanoate + Nicotinamide adenine dinucleotide <=> 3-Carboxy-4-methyl-2-oxopentanoate + proton + Nicotinamide adenine dinucleotide - reduced | cytosol | - | 520999.6.peg.3518 | -
3-isopropylmalate dehydratase | 3-Carboxy-2-hydroxy-4-methylpentanoate <=> 2-Isopropylmaleate + Water | cytosol | 4.2.1.33 | 520999.6.peg.3516 and 520999.6.peg.3517 | -
2-isopropylmalate hydratase | 2-Isopropylmaleate + Water <=> 3-Carboxy-3-hydroxy-4-methylpentanoate | cytosol | 4.2.1.33 | 520999.6.peg.3516 and 520999.6.peg.3517 | -
ketol-acid reductoisomerase (2,3-dihydroxy-3-methylbutanoate) | (R)-2,3-Dihydroxy-3-methylbutanoate + Nicotinamide adenine dinucleotide phosphate <=> (S)-2-Acetolactate + proton + Nicotinamide adenine dinucleotide phosphate - reduced | cytosol | 1.1.1.383, 1.1.1.86 | 520999.6.peg.1144 | -
2-Acetolactate pyruvate-lyase (carboxylating) | (S)-2-Acetolactate + Thiamine diphosphate <=> Hydroxy ethyl Thiamin diphosphate + pyruvate | cytosol | 2.2.1.6 | (520999.6.peg.1149 and 520999.6.peg.1150) or (520999.6.peg.1235 and 520999.6.peg.1236) or (520999.6.peg.3522 and 520999.6.peg.3523) | -
(S)-2-Aceto-2-hydroxybutanoate pyruvate-lyase (carboxylating) | 2-Oxobutanoate + Hydroxy ethyl Thiamin diphosphate <=> (S)-2-Aceto-2-hydroxybutanoate + Thiamine diphosphate | cytosol | - | (520999.6.peg.1149 and 520999.6.peg.1150) or (520999.6.peg.1235 and 520999.6.peg.1236) or (520999.6.peg.3522 and 520999.6.peg.3523) | -
(S)-2-Aceto-2-hydroxybutanoate isomerase | (S)-2-Aceto-2-hydroxybutanoate <=> (R)-3-Hydroxy-3-methyl-2-oxopentanoate | cytosol | - | 520999.6.peg.1144 | -
(R)-2,3-Dihydroxy-3-methylpentanoate:NADP+ oxidoreductase | (R)-2,3-Dihydroxy-3-methylpentanoate + Nicotinamide adenine dinucleotide phosphate <=> (R)-3-Hydroxy-3-methyl-2-oxopentanoate + proton + Nicotinamide adenine dinucleotide phosphate - reduced | cytosol | - | 520999.6.peg.1144 | -
ketol-acid reductoisomerase (2-Acetolactate) | (S)-2-Aceto-2-hydroxybutanoate + proton + Nicotinamide adenine dinucleotide phosphate - reduced <=> (R)-2,3-Dihydroxy-3-methylpentanoate + Nicotinamide adenine dinucleotide phosphate | cytosol | 1.1.1.86 | 520999.6.peg.1144 | -
Dihydroxy-acid dehydratase (2,3-dihydroxy-3-methylpentanoate) | (R)-2,3-Dihydroxy-3-methylpentanoate => 3-methyl-2-oxopentanoate + Water | cytosol | 4.2.1.9 | 520999.6.peg.1147 | -
pyruvatethiamin diphosphate acetaldehydetransferase | proton + pyruvate + Thiamine diphosphate => carbon dioxide + Hydroxy ethyl Thiamin diphosphate | cytosol | - | (520999.6.peg.1149 and 520999.6.peg.1150) or (520999.6.peg.1235 and 520999.6.peg.1236) or (520999.6.peg.3522 and 520999.6.peg.3523) | -
Lipoamide synthase | S-Acetyldihydrolipoamide + Thiamine diphosphate => Hydroxy ethyl Thiamin diphosphate + lipoamide | cytosol | - | 520999.6.peg.3554 | -
(S)-2-Acetolactate isomerase | (S)-2-Acetolactate <=> 2-Oxo-3-hydroxyisovalerate | cytosol | - | 520999.6.peg.1144 | -
ketol-acid reductoisomerase (2,3-dihydroxy-3-methylbutanoate) | (R)-2,3-Dihydroxy-3-methylbutanoate + Nicotinamide adenine dinucleotide phosphate <=> 2-Oxo-3-hydroxyisovalerate + proton + Nicotinamide adenine dinucleotide phosphate - reduced | cytosol | - | 520999.6.peg.1144 | -
2-Methylacetyl-CoA thiolase | 2-methylacetoacetyl-CoA(4-) + Coenzyme A => Acetyl-CoA + Propanoyl-CoA | cytosol | 2.3.1.16, 2.3.1.9 | 520999.6.peg.1268 or 520999.6.peg.2520 or 520999.6.peg.3022 | -

Genes: 520999.6.peg.1144, 520999.6.peg.3519, 520999.6.peg.1149, 520999.6.peg.1150, 520999.6.peg.1235, 520999.6.peg.1236, 520999.6.peg.3522, 520999.6.peg.3523, 520999.6.peg.1902, 520999.6.peg.386, 520999.6.peg.1147, 520999.6.peg.1269, 520999.6.peg.3023, 520999.6.peg.1148, 520999.6.peg.3518, 520999.6.peg.3516, 520999.6.peg.3517, 520999.6.peg.3554, 520999.6.peg.1268, 520999.6.peg.2520, 520999.6.peg.3022, 520999.6.peg.2419

Subsystem: Valine, leucine, and isoleucine metabolism